NAD metabolism in Eubacterium sp 14 2
Subsystem of AGORA2 Eubacterium sp 14 2, a genome-scale metabolic model of Eubacterium sp 14 2, version 2.01. It holds 16 reactions and 11 genes.

1. L-aspartate oxidase, EC 1.4.3.16
   L-aspartate + H2O + O2 -> Hydrogen peroxide + Ammonium + Oxaloacetate  (cytosol)
   Genes: C805_RS17115

2. L-aspartate oxidase, EC 1.4.3.16
   L-aspartate + Fumarate -> H+ + Iminoaspartate + Succinate  (cytosol)

3. quinolinate synthase, EC 4.1.99.-
   Dihydroxyacetone phosphate + Iminoaspartate -> 2 H2O + phosphate + quinolinate(2-)  (cytosol)
   Genes: C805_RS18860

4. Nicotinate-Nucleotide Diphosphorylase (Carboxylating), EC 2.4.2.19
   2 H+ + 5-Phospho-alpha-D-ribose 1-diphosphate + quinolinate(2-) -> CO2 + Nicotinate D-ribonucleotide + Diphosphate  (cytosol)
   Genes: C805_RS17110

5. Nicotinate-Nucleotide Adenylyltransferase, EC 2.7.7.1, 2.7.7.18
   ATP + H+ + Nicotinate D-ribonucleotide -> Deamino-NAD+ + Diphosphate  (cytosol)
   Genes: C805_RS15780

6. NAD synthase (nh3), EC 6.3.1.5, 6.3.5.1
   ATP + Deamino-NAD+ + Ammonium -> AMP + H+ + NAD+ + Diphosphate  (cytosol)
   Genes: C805_RS19960

7. NAD Synthase (Glutamine-Hydrolysing), EC 6.3.5.1
   ATP + Deamino-NAD+ + L-glutamine + H2O -> AMP + L-glutamate + H+ + NAD+ + Diphosphate  (cytosol)
   Genes: C805_RS19960

8. Nicotinate-nucleotide dimethylbenzimidazole phosphoribosyltransferase, EC 2.4.2.21
   5,6-Dimethylbenzimidazole + Nicotinate D-ribonucleotide -> N1-(5-Phospho-alpha-D-ribosyl)-5,6-dimethylbenzimidazole + H+ + Nicotinate  (cytosol)
   Genes: C805_RS18760

9. NAPRTase, EC 2.4.2.11
   H+ + Nicotinate + 5-Phospho-alpha-D-ribose 1-diphosphate -> Nicotinate D-ribonucleotide + Diphosphate  (cytosol)
   Genes: C805_RS20020

10. Nicotinate D-Ribonucleotide Phosphohydrolase, EC 3.1.3.-, 3.1.3.5
   H2O + Nicotinate D-ribonucleotide -> Nicotinate D-ribonucleoside + phosphate  (cytosol)
   Genes: C805_RS07760

11. nucleotide phosphatase, EC 2.4.2.1
   H+ + Nicotinate + alpha-D-Ribose 1-phosphate <-> Nicotinate D-ribonucleoside + phosphate  (cytosol)
   Genes: C805_RS13515

12. L-aspartate oxidase, EC 1.4.3.16
   L-aspartate + O2 -> Hydrogen peroxide + H+ + Iminoaspartate  (cytosol)
   Genes: C805_RS17115

13. NAD Kinase, EC 2.7.1.23
   ATP + NAD+ -> ADP + H+ + NADP+  (cytosol)
   Genes: C805_RS24405

14. NAD kinase (dTTP), EC 2.7.1.23
   dTTP + NAD+ -> dTDP + H+ + NADP+  (cytosol)
   Genes: C805_RS24405

15. Purine-Nucleoside Phosphorylase, EC 2.4.2.-, 2.4.2.1
   phosphate + N-Ribosylnicotinamide <-> H+ + Nicotinamide + alpha-D-Ribose 1-phosphate  (cytosol)
   Genes: C805_RS13515

16. nicotinamidase, EC 3.5.1.19
   H2O + Nicotinamide -> Nicotinate + Ammonium  (cytosol)
   Genes: C805_RS10580